1852370.3 (emmamglass/ProbioticsAndWomensHealth): One carbon pool by folate
Organism: Prevotellamassilia timonensis
14 reactions and 10 genes.
The model file names no subsystems; reactions are grouped by the subsystem or pathway that their identifiers have in BiGG, VMH, KEGG or MetaCyc, so a group may be only a fragment of its pathway.
Identifiers like bun:Bun01g_17170 are KEGG genes, often of other species, which seem to stand in for this genome's matching genes.

reaction | equation | compartment | EC | gene rule | PMID
5-Formyltetrahydrofolate Cyclo-Ligase | 5-Formyltetrahydrofolate + ATP -> ADP + Phosphate + 5-10-Methenyltetrahydrofolate | cytosol | 6.3.3.2 | bun:Bun01g_17170 | -
N2-Formyl-N1-(5-phospho-D-ribosyl)glycinamide formyltransferase | N-Formyl-GAR + 2 H+ + Tetrahydrofolate <-> 5-10-Methenyltetrahydrofolate + GAR + H2O | cytosol | 2.1.2.2 | bth:BT_0704 | -
Methenyltetrahydrofolate Cyclohydrolase | H+ + 10-Formyltetrahydrofolate <-> H2O + 5-10-Methenyltetrahydrofolate | cytosol | 3.5.4.9 | peo:AS203_09505 | -
Methylenetetrahydrofolate Dehydrogenase (Nadp+) | NADPH + 5-10-Methenyltetrahydrofolate <-> NADP + 5-10-Methylenetetrahydrofolate | cytosol | 1.5.1.5 | peo:AS203_09505 | -
5-Methyltetrahydrofolate:Nad+ Oxidoreductase | NADH + H+ + 5-10-Methylenetetrahydrofolate <-> NAD + 5-Methyltetrahydrofolate | cytosol | 1.5.1.20 | bvu:BVU_1830 | -
5,10-methylenetetrahydrofolate reductase (FADH)-(NADP) | NADPH + H+ + 5-10-Methylenetetrahydrofolate <-> NADP + 5-Methyltetrahydrofolate | cytosol | 1.5.1.20 | bvu:BVU_1830 | -
Formate--Tetrahydrofolate Ligase | Formate + Tetrahydrofolate + ATP <-> 10-Formyltetrahydrofolate + ADP + Phosphate | cytosol | 6.3.4.3 | bth:BT_0737 or asac:ATHSA_0965 | -
10-Formyltetrahydrofolate:L-methionyl-tRNA N-formyltransferase | L-Methionyl-tRNA + 10-Formyltetrahydrofolate <-> N-Formylmethionyl-tRNA + H+ + Tetrahydrofolate | cytosol | 2.1.2.9 | srb:P148_SR1C001G0826 or esi:Exig_1926 or alq:C7Y71_000365 | -
5,6,7,8-Tetrahydrofolate:Nadp+ Oxidoreductase | Folate + 2 NADPH + 2 H+ <-> 2 NADP + Tetrahydrofolate | cytosol | 1.5.1.3 | alq:C7Y71_010640 | -
5,6,7,8-tetrahydrofolate:NADP+ oxidoreductase | NADP + Tetrahydrofolate <-> NADPH + H+ + Dihydrofolate | cytosol | 1.5.1.3 | alq:C7Y71_010640 | -
Dihydrofolate:NAD+ oxidoreductase | NAD + Dihydrofolate <-> NADH + H+ + Folate | cytosol | 1.5.1.3 | alq:C7Y71_010640 | -
5,6,7,8-Tetrahydrofolate:NAD+ oxidoreductase | 2 NAD + Tetrahydrofolate <-> 2 NADH + 2 H+ + Folate | cytosol | 1.5.1.3 | alq:C7Y71_010640 | -
Dihydrofolate:NADP+ oxidoreductase | NADP + Dihydrofolate <-> NADPH + H+ + Folate | cytosol | 1.5.1.3 | alq:C7Y71_010640 | -
5,6,7,8-Tetrahydrofolate:NAD+ oxidoreductase | NADH + H+ + Dihydrofolate <-> NAD + Tetrahydrofolate | cytosol | 1.5.1.3 | alq:C7Y71_010640 | -

Genes: bth:BT_0737, asac:ATHSA_0965, srb:P148_SR1C001G0826, esi:Exig_1926, alq:C7Y71_000365, bth:BT_0704, peo:AS203_09505, bvu:BVU_1830, bun:Bun01g_17170, alq:C7Y71_010640